Cardiolipin Biosynthesis CL(i-13:0/i-24:0/i-13:0/a-15:0)[rac] (SMP0495412)

Organism: Homo sapiens
Category: Metabolite Pathway / Metabolic

Description:
Cardiolipin (CL) is an important component of the inner mitochondrial membrane where it constitutes about 20% of the total lipid composition. It is essential for the optimal function of numerous enzymes that are involved in mitochondrial energy metabolism (Wikipedia). Cardiolipin biosynthesis occurs mainly in the mitochondria, but there also exists an alternative synthesis route for CDP-diacylglycerol that takes place in the endoplasmic reticulum. This second route may supplement this pathway. All membrane-localized enzymes are coloured dark green in the image. First, dihydroxyacetone phosphate (or glycerone phosphate) from glycolysis is used by the cytosolic enzyme glycerol-3-phosphate dehydrogenase [NAD(+)] to synthesize sn-glycerol 3-phosphate. Second, the mitochondrial outer membrane enzyme glycerol-3-phosphate acyltransferase esterifies an acyl-group to the sn-1 position of sn-glycerol 3-phosphate to form 1-acyl-sn-glycerol 3-phosphate (lysophosphatidic acid or LPA). Third, the enzyme 1-acyl-sn-glycerol-3-phosphate acyltransferase converts LPA into phosphatidic acid (PA or 1,2-diacyl-sn-glycerol 3-phosphate) by esterifying an acyl-group to the sn-2 position of the glycerol backbone. PA is then transferred to the inner mitochondrial membrane to continue cardiolipin synthesis. Fourth, magnesium-dependent phosphatidate cytidylyltransferase catalyzes the conversion of PA into CDP-diacylglycerol. Fifth, CDP-diacylglycerol--glycerol-3-phosphate 3-phosphatidyltransferase synthesizes phosphatidylglycerophosphate (PGP). Sixth, phosphatidylglycerophosphatase and protein-tyrosine phosphatase dephosphorylates PGP to form phosphatidylglycerol (PG). Last, cardiolipin synthase catalyzes the synthesis of cardiolipin by transferring a phosphatidyl group from a second CDP-diacylglycerol to PG. It requires a divalent metal cation cofactor.

Reactions among these elements:
1. Dihydroxyacetone phosphate + NADH => Glycerol 3-phosphate + NAD; catalysed by Glycerol-3-phosphate dehydrogenase [NAD(+)], cytoplasmic (GPD1)
2. Isotridecanoyl-CoA + Glycerol 3-phosphate => Coenzyme A + LysoPA(i-13:0/0:0); catalysed by Glycerol-3-phosphate acyltransferase (GPAM)
3. LysoPA(i-13:0/0:0) + Isotetracosanoyl-CoA => PA(i-13:0/i-24:0) + Coenzyme A; catalysed by 1-Acyl-sn-glycerol-3-phosphate acyltransferase epsilon (AGPAT5)
4. Cytidine triphosphate + PA(i-13:0/i-24:0) => Pyrophosphate + CDP-DG(i-13:0/i-24:0); catalysed by Phosphatidate cytidylyltransferase 2 (CDS2)
5. CDP-DG(i-13:0/i-24:0) + Glycerol 3-phosphate => PGP(i-13:0/i-24:0) + Cytidine monophosphate; catalysed by CDP-diacylglycerol--glycerol-3-phosphate 3-phosphatidyltransferase, mitochondrial (PGS1)

Proteins:
Glycerol-3-phosphate dehydrogenase [NAD(+)], cytoplasmic (GPD1, P21695); 1-Acyl-sn-glycerol-3-phosphate acyltransferase epsilon (AGPAT5, Q9NUQ2); Phosphatidate cytidylyltransferase 2 (CDS2, O95674); CDP-diacylglycerol--glycerol-3-phosphate 3-phosphatidyltransferase, mitochondrial (PGS1, Q32NB8); Phosphatidylglycerophosphatase and protein-tyrosine phosphatase 1 (PTPMT1, Q8WUK0); Cardiolipin synthase (CRLS1, Q9UJA2); Glycerol-3-phosphate acyltransferase

Genes in the diagram:
GPAM

Metabolites:
CDP-DG(i-13:0/a-15:0); CDP-DG(i-13:0/i-24:0); Coenzyme A; Cytidine monophosphate; Cytidine triphosphate; Dihydroxyacetone phosphate; Glycerol 3-phosphate; Hydrogen Ion; Isotetracosanoyl-CoA; Isotridecanoyl-CoA; LysoPA(i-13:0/0:0); NAD; NADH; PA(i-13:0/i-24:0); PG(16:0/16:0); PGP(i-13:0/i-24:0); Phosphate; Pyrophosphate; Water

References:
PMID 16678169, PMID 21173190, PMID 22409430, PMID 18238778, PMID 24549054, PMID 7772607, PMID 14702039, PMID 17974005